Pathway: Lipopolysaccharide biosynthesis - Rickettsia conorii subsp. heilongjiangensis
KEGG pathway rhe00540
Organism: Rickettsia conorii subsp. heilongjiangensis (Prokaryotes > Bacteria > Alphaproteobacteria > Rickettsia)
The steps and any description are KEGG's general ones. This genome's genes are matched to them by orthology.
Only part of this genome's gene assignments is listed here.
Class: Metabolism > Glycan biosynthesis and metabolism

[KDO2-lipid A biosynthesis, Raetz pathway, LpxL-LpxM type (module M00060, partly present)]
1. UDP-N-acetyl-alpha-D-glucosamine => UDP-3-O-(3-hydroxytetradecanoyl)-N-acetylglucosamine. (3R)-3-Hydroxytetradecanoyl-[acyl-carrier protein] + UDP-N-acetyl-alpha-D-glucosamine <=> Acyl-carrier protein + UDP-3-O-(3-hydroxytetradecanoyl)-N-acetylglucosamine (R04567, EC 2.3.1.129). Catalysed by UDP-N-acetylglucosamine acyltransferase: Rh054_00035.
2. UDP-3-O-(3-hydroxytetradecanoyl)-N-acetylglucosamine => UDP-3-O-(3-hydroxytetradecanoyl)-D-glucosamine. UDP-3-O-(3-hydroxytetradecanoyl)-N-acetylglucosamine + H2O <=> UDP-3-O-(3-hydroxytetradecanoyl)-D-glucosamine + Acetate (R04587, EC 3.5.1.108). Catalysed by UDP-3-O-[3-hydroxymyristoyl] N-acetylglucosamine deacetylase: lpxC (Rh054_01935).
3. UDP-3-O-(3-hydroxytetradecanoyl)-D-glucosamine => UDP-2,3-bis(3-hydroxytetradecanoyl)glucosamine. UDP-3-O-(3-hydroxytetradecanoyl)-D-glucosamine + (3R)-3-Hydroxytetradecanoyl-[acyl-carrier protein] <=> UDP-2,3-bis(3-hydroxytetradecanoyl)glucosamine + Acyl-carrier protein (R04550, EC 2.3.1.191). Catalysed by UDP-3-O-[3-hydroxymyristoyl] glucosamine N-acyltransferase: lpxD (Rh054_00045).
4. UDP-2,3-bis(3-hydroxytetradecanoyl)glucosamine => Lipid X. UDP-2,3-bis(3-hydroxytetradecanoyl)glucosamine + H2O <=> UMP + Lipid X (R04549, EC 3.6.1.54). Catalysed by UDP-2,3-diacylglucosamine hydrolase: Rh054_06125.
5. UDP-2,3-bis(3-hydroxytetradecanoyl)glucosamine + Lipid X => Lipid A disaccharide. UDP-2,3-bis(3-hydroxytetradecanoyl)glucosamine + Lipid X <=> UDP + Lipid A disaccharide (R04606, EC 2.4.1.182). Catalysed by lipid-A-disaccharide synthase: lpxB (Rh054_02520).
6. Lipid A disaccharide => 2,3,2'3'-Tetrakis(3-hydroxytetradecanoyl)-D-glucosaminyl-1,6-beta-D-glucosamine 1,4'-bisphosphate. ATP + Lipid A disaccharide <=> ADP + 2,3,2'3'-Tetrakis(3-hydroxytetradecanoyl)-D-glucosaminyl-1,6-beta-D-glucosamine 1,4'-bisphosphate (R04657, EC 2.7.1.130). Catalysed by tetraacyldisaccharide 4'-kinase: lpxK (Rh054_06045).
7. 2,3,2'3'-Tetrakis(3-hydroxytetradecanoyl)-D-glucosaminyl-1,6-beta-D-glucosamine 1,4'-bisphosphate => 3-Deoxy-D-manno-octulosonyl-lipid IV(A). 2,3,2'3'-Tetrakis(3-hydroxytetradecanoyl)-D-glucosaminyl-1,6-beta-D-glucosamine 1,4'-bisphosphate + CMP-3-deoxy-D-manno-octulosonate <=> 3-Deoxy-D-manno-octulosonyl-lipid IV(A) + CMP (R04658, EC 2.4.99.12). Catalysed by 3-deoxy-D-manno-octulosonic-acid transferase: Rh054_00705.
8. 3-Deoxy-D-manno-octulosonyl-lipid IV(A) => KDO2-lipid IVA. 3-Deoxy-D-manno-octulosonyl-lipid IV(A) + CMP-3-deoxy-D-manno-octulosonate <=> KDO2-lipid IVA + CMP (R05074, EC 2.4.99.13). Catalysed by 3-deoxy-D-manno-octulosonic-acid transferase: Rh054_00705.
9. KDO2-lipid IVA => Lauroyl-KDO2-lipid IV(A). Dodecanoyl-[acyl-carrier protein] + KDO2-lipid IVA <=> Lauroyl-KDO2-lipid IV(A) + Acyl-carrier protein (R05146, EC 2.3.1.241). Catalysed by Kdo2-lipid IVA lauroyltransferase/acyltransferase: Rh054_06040.
10. Lauroyl-KDO2-lipid IV(A) => KDO2-lipid A. Reaction R05075.

[Further reactions]
Octadecanoyl-[acyl-carrier protein] + H. pylori KDO2-lipid IVA <=> Stearoyl-KDO2-lipid IVA + Acyl-carrier protein (R12193, EC 2.3.1.-). Catalysed by Kdo2-lipid IVA lauroyltransferase/acyltransferase: Rh054_06040.
3-Deoxy-D-manno-octulosonyl-lipid IV(A) + CMP-3-deoxy-D-manno-octulosonate <=> Di[3-deoxy-D-manno-octulosonyl]-lipid IV(A) + CMP (R06285, EC 2.4.99.13). Catalysed by 3-deoxy-D-manno-octulosonic-acid transferase: Rh054_00705.
